Miscellaneous in Streptococcus agalactiae MRI Z1 214
Subsystem of AGORA2 Streptococcus agalactiae MRI Z1 214, a genome-scale metabolic model of Streptococcus agalactiae MRI Z1 214, version 2.01. It holds 10 reactions and 14 genes.

reaction | equation | compartment | EC | gene rule | PMID
GLYALDPP: D-Glyceraldehyde 3-phosphate phosphatase | L-arginine + Glyceraldehyde 3-phosphate <-> H+ + L-N2-(2-Carboxyethyl)arginine + phosphate | cytosol | - | SAG0162_RS18530 or WP_000357880.1 or WP_001226236.1 or SAG0162_RS18415 | -
H2CO3D: Carboxylic Acid Dissociation | CO2 + H2O <-> H+ + Bicarbonate | cytosol | 4.2.1.1 | SAG0162_RS19765 or (QOR44_RS00825 or QOR44_RS02155) | -
HMR_9520: S-Adenosyl-L-Methionine:tRNA Guanine N7-Methyltransferase; | tRNA-Containing-N7-Methylguanine + S-Adenosyl-L-homocysteine + H+ <-> tRNA-Guanine + S-Adenosyl-L-methionine | cytosol | 2.1.1.33 | WP_000670025.1 or WP_000020264.1 or WP_000176349.1 | -
OHNADOR: alcohol:NAD+ oxidoreductase | 2-Hydroxymethylnaphthalene + NAD+ <-> 2-Naphthaldehyde + H+ + NADH | cytosol | - | SAG0162_RS15810 or WP_001200714.1 or SAG0162_RS15815 | -
OHOR: alcohol:NAD+ oxidoreductase | 1-Hydroxymethylnaphthalene + NAD+ <-> 1-Naphthaldehyde + H+ + NADH | cytosol | - | SAG0162_RS15815 or WP_001200714.1 or SAG0162_RS15810 | -
POHNADOR: primary_alcohol:NAD+ oxidoreductase | Primary alcohol + NAD+ <-> Aldehyde + H+ + NADH | cytosol | - | WP_001200714.1 or SAG0162_RS15810 or SAG0162_RS15815 | -
SOHOR: Secondary_alcohol:NAD+ oxidoreductase | Secondary alcohol + NAD+ <-> H+ + Ketone + NADH | cytosol | - | SAG0162_RS15815 or SAG0162_RS15810 or WP_001200714.1 | -
r0016: Fe (II):Oxygen Oxidoreductase | 4 Fe2+ + 4 H+ + O2 <-> 4 Fe3+ + 2 H2O | extracellular space | 1.16.3.1 | - | -
r0610: CTP:D-Tagatose 6-Phosphate 1-Phosphotransferase | D-tagatofuranose 6-phosphate(2-) + CTP <-> D-tagatofuranose 1,6-bisphosphate(4-) + CDP + H+ | cytosol | - | SAG0162_RS19330 | -
r0611: ITP:D-Tagatose 6-Phosphate 1-Phosphotransferase | D-tagatofuranose 6-phosphate(2-) + ITP(3-) <-> D-tagatofuranose 1,6-bisphosphate(4-) + H+ + IDP(3-) | cytosol | - | SAG0162_RS19330 | -